One subsystem of 796942.0 (lanl/friendlyNets), a genome-scale metabolic model of Stomatobaculum longum: 3 reactions.
The model file names no subsystems; reactions are grouped by the subsystem or pathway that their identifiers have in BiGG, VMH, KEGG or MetaCyc, so a group may be only a fragment of its pathway.

reaction | equation | compartment | EC | gene rule | PMID
RXN-8629 | DIHYDROLIPOYL-GCVH + NAD => PROTEIN-LIPOYLLYSINE + NADH + H+ | cytosol | 1.8.1.4 | - | -
glycine:H-protein-lipoyllysine oxidoreductase (decarboxylating, acceptor-amino-methylating) | Glycine + H+ + PROTEIN-LIPOYLLYSINE => CO2 + AMINOMETHYLDIHYDROLIPOYL-GCVH | cytosol | 1.4.4.2 | - | -
[protein]-8-S-aminomethyldihydrolipoyllysine:tetrahydrofolate aminomethyltransferase (ammonia-forming) | AMINOMETHYLDIHYDROLIPOYL-GCVH + Tetrahydrofolate => NH3 + 5-10-Methylenetetrahydrofolate + DIHYDROLIPOYL-GCVH | cytosol | 2.1.2.10 | - | -

Subsystem: glycine biosynthesis II